A KEGG organism pathway
Organism: Humulus lupulus (common hop) (Eukaryotes > Plants > Eudicots > Hemp family)
Derived from the reference map by orthology, which does not show that the pathway is active here.
Only part of this genome's gene assignments is listed here. (part 3 of 7)

Reaction sequence 42 (genes listed for only part of it)
4) 2,5-Diamino-6-(5'-triphosphoryl-3',4'-trihydroxy-2'-oxopentyl)-amino-4-oxopyrimidine <=> 7,8-Dihydroneopterin 3'-triphosphate. 7,8-Dihydroneopterin 3'-triphosphate + H2O <=> 2,5-Diamino-6-(5'-triphosphoryl-3',4'-trihydroxy-2'-oxopentyl)-amino-4-oxopyrimidine (R04639, EC 3.5.4.16). Catalysed by GTP cyclohydrolase IA: 133782320.
5) 7,8-Dihydroneopterin 3'-triphosphate <=> Dihydroneopterin phosphate. Reaction R04638.
6) Dihydroneopterin phosphate <=> 7,8-Dihydroneopterin. Reaction R04621.
Alternative to steps 5-6: 7,8-Dihydroneopterin 3'-triphosphate <=> 7,8-Dihydroneopterin. 7,8-Dihydroneopterin 3'-triphosphate + 3 H2O <=> 7,8-Dihydroneopterin + 3 Orthophosphate (R04620, EC 3.1.3.1). Catalysed by alkaline phosphatase D: 133805295.
7) 7,8-Dihydroneopterin <=> 6-(Hydroxymethyl)-7,8-dihydropterin. 7,8-Dihydroneopterin <=> Glycolaldehyde + 6-(Hydroxymethyl)-7,8-dihydropterin (R03504, EC 4.1.2.25). Catalysed by 7,8-dihydroneopterin aldolase/epimerase/oxygenase: 133823557.
8) 6-(Hydroxymethyl)-7,8-dihydropterin <=> 6-Hydroxymethyl-7,8-dihydropterin diphosphate. ATP + 6-(Hydroxymethyl)-7,8-dihydropterin <=> AMP + 6-Hydroxymethyl-7,8-dihydropterin diphosphate (R03503, EC 2.7.6.3). Catalysed by 2-amino-4-hydroxy-6-hydroxymethyldihydropteridine diphosphokinase / dihydropteroate synthase: 133822943.
9) From the product of step 7: 6-(Hydroxymethyl)-7,8-dihydropterin <=> Dihydropteroate. 6-(Hydroxymethyl)-7,8-dihydropterin + 4-Aminobenzoate <=> Dihydropteroate + H2O (R03066, EC 2.5.1.15). Catalysed by 2-amino-4-hydroxy-6-hydroxymethyldihydropteridine diphosphokinase / dihydropteroate synthase: 133822943.
10) From the product of step 8: 6-Hydroxymethyl-7,8-dihydropterin diphosphate <=> Dihydropteroate. 6-Hydroxymethyl-7,8-dihydropterin diphosphate + 4-Aminobenzoate <=> Diphosphate + Dihydropteroate (R03067, EC 2.5.1.15). Catalysed by 2-amino-4-hydroxy-6-hydroxymethyldihydropteridine diphosphokinase / dihydropteroate synthase: 133822943.
11) Dihydropteroate <=> Dihydrofolate. ATP + Dihydropteroate + L-Glutamate <=> ADP + Orthophosphate + Dihydrofolate (R02237, EC 6.3.2.12). Catalysed by dihydrofolate synthase: 133834589.
12) Dihydrofolate <=> Tetrahydrofolate. Reaction R00936 or R00939.

Reaction sequence 43 (genes listed for only part of it)
1) 1-Phosphatidyl-D-myo-inositol <=> (GlcNAc)1 (Ino-P)1. UDP-N-acetyl-D-glucosamine + 1-Phosphatidyl-D-myo-inositol <=> UDP + G00143 (R05916, EC 2.4.1.198). Catalysed by phosphatidylinositol N-acetylglucosaminyltransferase subunit A: 133782880; phosphatidylinositol N-acetylglucosaminyltransferase subunit H: 133812948; phosphatidylinositol N-acetylglucosaminyltransferase subunit C: 133830014; phosphatidylinositol N-acetylglucosaminyltransferase subunit Q: 133831579; phosphatidylinositol N-acetylglucosaminyltransferase subunit P: 133807142; dolichol phosphate-mannose biosynthesis regulatory protein: 133777809; phosphatidylinositol N-acetylglucosaminyltransferase subunit Y: 133789385.
2) (GlcNAc)1 (Ino-P)1 <=> (GlcN)1 (Ino-P)1. G00143 + H2O <=> G00144 + Acetate (R05917, EC 3.5.1.89). Catalysed by N-acetylglucosaminylphosphatidylinositol deacetylase: 133819858.
3) (GlcN)1 (Ino-P)1 <=> (GlcN)1 (Ino(acyl)-P)1. Reaction R05918.
4) (GlcN)1 (Ino(acyl)-P)1 <=> (GlcN)1 (Ino(acyl)-P)1 (Man)1. Dolichyl phosphate D-mannose + G00145 <=> Dolichyl phosphate + G00146 (R05919, EC 2.4.1.-). Catalysed by GPI mannosyltransferase 1 subunit M: 133818455; GPI mannosyltransferase 1 subunit X: 133777823.
5) (GlcN)1 (Ino(acyl)-P)1 (Man)1 <=> (GlcN)1 (Ino(acyl)-P)1 (Man)2. G00146 + Dolichyl phosphate D-mannose <=> G13128 + Dolichyl phosphate (R12350, EC 2.4.1.-). Catalysed by GPI mannosyltransferase 2: 133817438.
6) (GlcN)1 (Ino(acyl)-P)1 (Man)2 <=> (GlcN)1 (Ino(acyl)-P)1 (Man)2 (EtN)1 (P)1. G13128 + Phosphatidylethanolamine <=> G00148 + 1,2-Diacyl-sn-glycerol (R12351, EC 2.7.-.-). Catalysed by GPI ethanolamine phosphate transferase 1: 133818096.
7) (GlcN)1 (Ino(acyl)-P)1 (Man)2 (EtN)1 (P)1 <=> (GlcN)1 (Ino(acyl)-P)1 (Man)3 (EtN)1 (P)1. Dolichyl phosphate D-mannose + G00148 <=> Dolichyl phosphate + G00149 (R05922, EC 2.4.1.-). Catalysed by GPI mannosyltransferase 3: 133783041.
8) (GlcN)1 (Ino(acyl)-P)1 (Man)3 (EtN)1 (P)1 <=> (GlcN)1 (Ino(acyl)-P)1 (Man)3 (EtN)2 (P)2. Phosphatidylethanolamine + G00149 <=> 1,2-Diacyl-sn-glycerol + G13044 (R08107, EC 2.7.-.-). Catalysed by GPI ethanolamine phosphate transferase 2/3 subunit F: 133802443.
9) (GlcN)1 (Ino(acyl)-P)1 (Man)3 (EtN)2 (P)2 <=> (GlcN)1 (Ino(acyl)-P)1 (Man)3 (EtN)3 (P)3. Phosphatidylethanolamine + G13044 <=> 1,2-Diacyl-sn-glycerol + G13152 (R12702, EC 2.7.-.-). Catalysed by GPI ethanolamine phosphate transferase 2/3 subunit F: 133802443; ethanolamine phosphate transferase 2 subunit G: 133806185.

Reaction sequence 44 (genes listed for only part of it)
1) trans,trans-Farnesyl diphosphate <=> Presqualene diphosphate. 2 trans,trans-Farnesyl diphosphate <=> Diphosphate + Presqualene diphosphate (R00702, EC 2.5.1.21). Catalysed by farnesyl-diphosphate farnesyltransferase: 133781817.
2) Presqualene diphosphate <=> Squalene. Presqualene diphosphate + NADPH + H+ <=> Diphosphate + Squalene + NADP+ (R02872, EC 2.5.1.21). Catalysed by farnesyl-diphosphate farnesyltransferase: 133781817.
3) Squalene <=> (S)-2,3-Epoxysqualene. Reaction R02874.
4) (S)-2,3-Epoxysqualene <=> Lanosterol. Reaction R03199.
5) Lanosterol <=> 4,4-Dimethyl-5alpha-cholesta-8,14,24-trien-3beta-ol. Lanosterol + 3 [Reduced NADPH---hemoprotein reductase] + 3 Oxygen <=> 4,4-Dimethyl-5alpha-cholesta-8,14,24-trien-3beta-ol + Formate + 3 [Oxidized NADPH---hemoprotein reductase] + 4 H2O (R05640, EC 1.14.14.154). Catalysed by sterol 14alpha-demethylase: 133822488.
6) 4,4-Dimethyl-5alpha-cholesta-8,14,24-trien-3beta-ol <=> 14-Demethyllanosterol. 14-Demethyllanosterol + NADP+ <=> 4,4-Dimethyl-5alpha-cholesta-8,14,24-trien-3beta-ol + NADPH + H+ (R05639, EC 1.3.1.70). Catalysed by Delta14-sterol reductase: 133831281.
7) 14-Demethyllanosterol <=> 4alpha-Methylzymosterol-4-carboxylate. Reaction R07509.
8) 4alpha-Methylzymosterol-4-carboxylate <=> 3-Keto-4-methylzymosterol. Reaction R07494.
9) 3-Keto-4-methylzymosterol <=> 4alpha-Methylzymosterol. Reaction R07495.
10) 4alpha-Methylzymosterol <=> 4alpha-Carboxy-5alpha-cholesta-8,24-dien-3beta-ol. Reaction R12403.
11) 4alpha-Carboxy-5alpha-cholesta-8,24-dien-3beta-ol <=> Zymosterone. Reaction R12404.
12) Zymosterone <=> Zymosterol. Reaction R12405.
13) Zymosterol <=> 5alpha-Cholest-8-en-3beta-ol. Zymosterol + NADPH + H+ <=> 5alpha-Cholest-8-en-3beta-ol + NADP+ (R07498, EC 1.3.1.72). Catalysed by Delta24-sterol reductase: 133824126.
14) 5alpha-Cholest-8-en-3beta-ol <=> Lathosterol. Reaction R03353.
15) Lathosterol <=> 7-Dehydrocholesterol. Lathosterol + 2 Ferrocytochrome b5 + Oxygen + 2 H+ <=> 7-Dehydrocholesterol + 2 Ferricytochrome b5 + 2 H2O (R07215, EC 1.14.19.20). Catalysed by Delta7-sterol 5-desaturase: 133818514.
16) 7-Dehydrocholesterol <=> Cholesterol. Cholesterol + NAD+ <=> 7-Dehydrocholesterol + NADH + H+ (R01451, EC 1.3.1.21). Catalysed by 7-dehydrocholesterol reductase: 133796118, 133823753. Alternatively: Cholesterol + NADP+ <=> 7-Dehydrocholesterol + NADPH + H+ (R01456, EC 1.3.1.21). Catalysed by 7-dehydrocholesterol reductase: 133796118, 133823753.

Reaction sequence 45 (genes listed for only part of it)
1) D-Ribulose 1,5-bisphosphate <=> 2-Phosphoglycolate + 3-Phospho-D-glycerate. D-Ribulose 1,5-bisphosphate + Oxygen <=> 3-Phospho-D-glycerate + 2-Phosphoglycolate (R03140, EC 4.1.1.39). Catalysed by ribulose-bisphosphate carboxylase large chain: 133832310.
2) 2-Phosphoglycolate <=> Glycolate. Reaction R01334.
3) Glycolate + Oxygen <=> Glyoxylate + Hydrogen peroxide. Reaction R00475.
4) Hydrogen peroxide => Oxygen. Reaction R00009.
5) From the product of step 3: Glyoxylate + L-Glutamate <=> 2-Oxoglutarate + Glycine. Glycine + 2-Oxoglutarate <=> Glyoxylate + L-Glutamate (R00372, EC 2.6.1.44). Catalysed by alanine-glyoxylate transaminase / serine-glyoxylate transaminase / serine-pyruvate transaminase: 133788703.
Alternative to step 5: Glyoxylate <=> Glycine. L-Alanine + Glyoxylate <=> Pyruvate + Glycine (R00369, EC 2.6.1.44). Catalysed by alanine-glyoxylate transaminase / serine-glyoxylate transaminase / serine-pyruvate transaminase: 133788703.
6) Glycine <=> L-Serine. Reaction R00945.
7) L-Serine + Glyoxylate <=> Hydroxypyruvate + Glycine (R00588, EC 2.6.1.45). Catalysed by alanine-glyoxylate transaminase / serine-glyoxylate transaminase / serine-pyruvate transaminase: 133788703.
8) Hydroxypyruvate <=> D-Glycerate. D-Glycerate + NAD+ <=> Hydroxypyruvate + NADH + H+ (R01388, EC 1.1.1.29). Catalysed by glycerate dehydrogenase: 133788274. Alternatively: D-Glycerate + NADP+ <=> Hydroxypyruvate + NADPH + H+ (R01392, EC 1.1.1.79). Catalysed by glyoxylate/succinic semialdehyde reductase: 133794479, 133794482.
9) D-Glycerate <=> 3-Phospho-D-glycerate. ATP + D-Glycerate <=> ADP + 3-Phospho-D-glycerate (R01514, EC 2.7.1.31). Catalysed by D-glycerate 3-kinase: 133796160.
10) From the product of step 7: Glycine <=> Ammonia. Glycine + Tetrahydrofolate + NAD+ <=> 5,10-Methylenetetrahydrofolate + Ammonia + CO2 + NADH + H+ (R01221, EC 1.4.1.27). Catalysed by glycine cleavage system T protein (aminomethyltransferase): 133794895.

Reaction sequence 46 (genes listed for only part of it)
1) UDP-N-acetyl-alpha-D-glucosamine <=> UDP-3-O-(3-hydroxytetradecanoyl)-N-acetylglucosamine. (3R)-3-Hydroxytetradecanoyl-[acyl-carrier protein] + UDP-N-acetyl-alpha-D-glucosamine <=> Acyl-carrier protein + UDP-3-O-(3-hydroxytetradecanoyl)-N-acetylglucosamine (R04567, EC 2.3.1.129). Catalysed by UDP-N-acetylglucosamine acyltransferase: 133797194.
2) UDP-3-O-(3-hydroxytetradecanoyl)-N-acetylglucosamine <=> UDP-3-O-(3-hydroxytetradecanoyl)-D-glucosamine. UDP-3-O-(3-hydroxytetradecanoyl)-N-acetylglucosamine + H2O <=> UDP-3-O-(3-hydroxytetradecanoyl)-D-glucosamine + Acetate (R04587, EC 3.5.1.108). Catalysed by UDP-3-O-[3-hydroxymyristoyl] N-acetylglucosamine deacetylase: 133822026.
3) UDP-3-O-(3-hydroxytetradecanoyl)-D-glucosamine <=> UDP-2,3-bis(3-hydroxytetradecanoyl)glucosamine. UDP-3-O-(3-hydroxytetradecanoyl)-D-glucosamine + (3R)-3-Hydroxytetradecanoyl-[acyl-carrier protein] <=> UDP-2,3-bis(3-hydroxytetradecanoyl)glucosamine + Acyl-carrier protein (R04550, EC 2.3.1.191). Catalysed by UDP-3-O-[3-hydroxymyristoyl] glucosamine N-acyltransferase: 133794320.
4) UDP-2,3-bis(3-hydroxytetradecanoyl)glucosamine <=> Lipid X. Reaction R04549.
5) UDP-2,3-bis(3-hydroxytetradecanoyl)glucosamine + Lipid X <=> Lipid A disaccharide. UDP-2,3-bis(3-hydroxytetradecanoyl)glucosamine + Lipid X <=> UDP + Lipid A disaccharide (R04606, EC 2.4.1.182). Catalysed by lipid-A-disaccharide synthase: 133818440.
6) Lipid A disaccharide <=> 2,3,2'3'-Tetrakis(3-hydroxytetradecanoyl)-D-glucosaminyl-1,6-beta-D-glucosamine 1,4'-bisphosphate. ATP + Lipid A disaccharide <=> ADP + 2,3,2'3'-Tetrakis(3-hydroxytetradecanoyl)-D-glucosaminyl-1,6-beta-D-glucosamine 1,4'-bisphosphate (R04657, EC 2.7.1.130). Catalysed by tetraacyldisaccharide 4'-kinase: 133782408.
7) 2,3,2'3'-Tetrakis(3-hydroxytetradecanoyl)-D-glucosaminyl-1,6-beta-D-glucosamine 1,4'-bisphosphate <=> 3-Deoxy-D-manno-octulosonyl-lipid IV(A). 2,3,2'3'-Tetrakis(3-hydroxytetradecanoyl)-D-glucosaminyl-1,6-beta-D-glucosamine 1,4'-bisphosphate + CMP-3-deoxy-D-manno-octulosonate <=> 3-Deoxy-D-manno-octulosonyl-lipid IV(A) + CMP (R04658, EC 2.4.99.12). Catalysed by 3-deoxy-D-manno-octulosonic-acid transferase: 133831254.
8) 3-Deoxy-D-manno-octulosonyl-lipid IV(A) <=> KDO2-lipid IVA. 3-Deoxy-D-manno-octulosonyl-lipid IV(A) + CMP-3-deoxy-D-manno-octulosonate <=> KDO2-lipid IVA + CMP (R05074, EC 2.4.99.13). Catalysed by 3-deoxy-D-manno-octulosonic-acid transferase: 133831254.
9) KDO2-lipid IVA <=> Lauroyl-KDO2-lipid IV(A). Reaction R05146.
10) Lauroyl-KDO2-lipid IV(A) <=> KDO2-lipid A. Reaction R05075.

Reaction sequence 47 (genes listed for only part of it)
1) CO2 + D-Ribulose 1,5-bisphosphate <=> 3-Phospho-D-glycerate. D-Ribulose 1,5-bisphosphate + CO2 + H2O <=> 2 3-Phospho-D-glycerate (R00024, EC 4.1.1.39). Catalysed by ribulose-bisphosphate carboxylase large chain: 133832310.
2) 3-Phospho-D-glycerate <=> 3-Phospho-D-glyceroyl phosphate. Reaction R01512.
3) 3-Phospho-D-glyceroyl phosphate <=> D-Glyceraldehyde 3-phosphate. D-Glyceraldehyde 3-phosphate + Orthophosphate + NAD+ <=> 3-Phospho-D-glyceroyl phosphate + NADH + H+ (R01061, EC 1.2.1.12). Catalysed by glyceraldehyde 3-phosphate dehydrogenase (phosphorylating): 133779746, 133798676, 133822319, 133825445.
4) D-Glyceraldehyde 3-phosphate <=> Glycerone phosphate. Reaction R01015.
5) D-Glyceraldehyde 3-phosphate + Glycerone phosphate <=> D-Fructose 1,6-bisphosphate. Reaction R01068.
6) D-Fructose 1,6-bisphosphate <=> D-Fructose 6-phosphate. Reaction R00762.
7) D-Fructose 6-phosphate + D-Glyceraldehyde 3-phosphate <=> D-Erythrose 4-phosphate + D-Xylulose 5-phosphate. Reaction R01067 (133797655), as in step 1 of reaction sequence 26.
8) D-Erythrose 4-phosphate + Glycerone phosphate <=> Sedoheptulose 1,7-bisphosphate. Reaction R01829.
9) From the product of step 7: D-Erythrose 4-phosphate + D-Fructose 6-phosphate <=> Sedoheptulose 7-phosphate + D-Glyceraldehyde 3-phosphate. Reaction R08575.
10) From the product of step 8: Sedoheptulose 1,7-bisphosphate <=> Sedoheptulose 7-phosphate. Sedoheptulose 1,7-bisphosphate + H2O <=> Sedoheptulose 7-phosphate + Orthophosphate (R01845, EC 3.1.3.37). Catalysed by sedoheptulose-bisphosphatase: 133829925.
11) Sedoheptulose 7-phosphate + D-Glyceraldehyde 3-phosphate <=> D-Ribose 5-phosphate + D-Xylulose 5-phosphate. Reaction R01641 (133797655), as in step 3 of reaction sequence 26.
12) D-Ribose 5-phosphate <=> D-Ribulose 5-phosphate. Reaction R01056 (133822661), as in step 5 of reaction sequence 26.
13) From the product of step 11: D-Xylulose 5-phosphate <=> D-Ribulose 5-phosphate. Reaction R01529.
14) D-Ribulose 5-phosphate <=> D-Ribulose 1,5-bisphosphate. ATP + D-Ribulose 5-phosphate <=> ADP + D-Ribulose 1,5-bisphosphate (R01523, EC 2.7.1.19). Catalysed by phosphoribulokinase: 133777731.

Reaction sequence 48 (genes listed for only part of it)
1) L-Glutamate <=> N-Acetyl-L-glutamate. Reaction R00259 (133807492), as in step 1 of reaction sequence 13.
2) N-Acetyl-L-glutamate <=> N-Acetyl-L-glutamate 5-phosphate. Reaction R02649 (133802607), as in step 2 of reaction sequence 13.
3) N-Acetyl-L-glutamate 5-phosphate <=> N-Acetyl-L-glutamate 5-semialdehyde. Reaction R03443 (133798062), as in step 3 of reaction sequence 13.
4) N-Acetyl-L-glutamate 5-semialdehyde <=> N-Acetylornithine. Reaction R02283 (133829955), as in step 4 of reaction sequence 13.
5) N-Acetylornithine + Carbamoyl phosphate <=> N-Acetyl-L-citrulline. Reaction R07245.
6) N-Acetyl-L-citrulline <=> L-Citrulline. N-Acetyl-L-citrulline + H2O <=> Acetate + L-Citrulline (R09107, EC 3.5.1.16). Catalysed by acetylornithine deacetylase: 133777909.
7) L-Citrulline + L-Aspartate <=> N-(L-Arginino)succinate. ATP + L-Citrulline + L-Aspartate <=> AMP + Diphosphate + N-(L-Arginino)succinate (R01954, EC 6.3.4.5). Catalysed by argininosuccinate synthase: 133823284.
8) N-(L-Arginino)succinate <=> L-Arginine + Fumarate. N-(L-Arginino)succinate <=> Fumarate + L-Arginine (R01086, EC 4.3.2.1). Catalysed by argininosuccinate lyase: 133834630.

Reaction sequence 49 (genes listed for only part of it)
1) Campesterol <=> 22alpha-Hydroxy-campesterol. Campesterol + Oxygen + [Reduced NADPH---hemoprotein reductase] <=> 22alpha-Hydroxy-campesterol + [Oxidized NADPH---hemoprotein reductase] + H2O (R07445, EC 1.14.14.178). Catalysed by steroid 22S-hydroxylase: 133812616.
2) 22alpha-Hydroxy-campesterol <=> (22S)-22-Hydroxycampest-4-en-3-one. 22alpha-Hydroxy-campesterol + [Reduced NADPH---hemoprotein reductase] + Oxygen <=> (22S)-22-Hydroxycampest-4-en-3-one + [Oxidized NADPH---hemoprotein reductase] + 2 H2O (R07446, EC 1.14.19.79). Catalysed by 3beta,22alpha-dihydroxysteroid 3-dehydrogenase: 133798281.
3) (22S)-22-Hydroxycampest-4-en-3-one <=> 22alpha-Hydroxy-5alpha-campestan-3-one. (22S)-22-Hydroxycampest-4-en-3-one + NADPH + H+ <=> 22alpha-Hydroxy-5alpha-campestan-3-one + NADP+ (R07447, EC 1.3.1.22). Catalysed by steroid 5-alpha-reductase: 133801180.
4) 22alpha-Hydroxy-5alpha-campestan-3-one <=> 3-Dehydro-6-deoxoteasterone. 22alpha-Hydroxy-5alpha-campestan-3-one + [Reduced NADPH---hemoprotein reductase] + Oxygen <=> 3-Dehydro-6-deoxoteasterone + [Oxidized NADPH---hemoprotein reductase] + H2O (R07791, EC 1.14.14.147). Catalysed by 3-epi-6-deoxocathasterone 23-monooxygenase: 133812706; 3-epi-6-deoxocathasterone 23-monooxygenase: 133794456.
5) 3-Dehydro-6-deoxoteasterone <=> 6-Deoxotyphasterol. Reaction R07473.
6) 6-Deoxotyphasterol <=> 6-Deoxocastasterone. Reaction R07474.
7) 6-Deoxocastasterone <=> 6alpha-Hydroxycastasterone. 6-Deoxocastasterone + Oxygen + [Reduced NADPH---hemoprotein reductase] <=> 6alpha-Hydroxycastasterone + H2O + [Oxidized NADPH---hemoprotein reductase] (R07450, EC 1.14.14.179). Catalysed by brassinosteroid 6-oxygenase: 133817848.
8) 6alpha-Hydroxycastasterone <=> Castasterone. 6alpha-Hydroxycastasterone + Oxygen + [Reduced NADPH---hemoprotein reductase] <=> Castasterone + 2 H2O + [Oxidized NADPH---hemoprotein reductase] (R07451, EC 1.14.14.179). Catalysed by brassinosteroid 6-oxygenase: 133817848.

Reaction sequence 50 (genes listed for only part of it)
1) L-Aspartate <=> 4-Phospho-L-aspartate. Reaction R00480 (133777513), as in step 1 of reaction sequence 8.
2) 4-Phospho-L-aspartate <=> L-Aspartate 4-semialdehyde. Reaction R02291.
3) L-Aspartate 4-semialdehyde <=> L-Homoserine. L-Homoserine + NAD+ <=> L-Aspartate 4-semialdehyde + NADH + H+ (R01773, EC 1.1.1.3). Catalysed by bifunctional aspartokinase / homoserine dehydrogenase 1: 133777513. Alternatively: L-Homoserine + NADP+ <=> L-Aspartate 4-semialdehyde + NADPH + H+ (R01775, EC 1.1.1.3). Catalysed by bifunctional aspartokinase / homoserine dehydrogenase 1: 133777513.
4) L-Homoserine <=> O-Succinyl-L-homoserine. Reaction R01777.
5) O-Succinyl-L-homoserine <=> L-Cystathionine. Reaction R03260.
6) From the product of step 3: L-Homoserine <=> O-Phospho-L-homoserine. ATP + L-Homoserine <=> ADP + O-Phospho-L-homoserine (R01771, EC 2.7.1.39). Catalysed by homoserine kinase: 133787295.
7) O-Phospho-L-homoserine <=> L-Cystathionine. O-Phospho-L-homoserine + L-Cysteine <=> L-Cystathionine + Orthophosphate (R13363, EC 2.5.1.160). Catalysed by plant cystathionine gamma-synthase: 133817965.
8) L-Cystathionine <=> L-Homocysteine. L-Cystathionine + H2O <=> L-Homocysteine + Ammonia + Pyruvate (R01286, EC 4.4.1.13). Catalysed by cysteine-S-conjugate beta-lyase: 133823344.
9) L-Homocysteine <=> L-Methionine. Reaction R00946 or R04405.

Reaction sequence 51 (genes listed for only part of it)
1) 4-Hydroxybenzoate + all-trans-Polyprenyl diphosphate <=> 4-Hydroxy-3-polyprenylbenzoate. all-trans-Polyprenyl diphosphate + 4-Hydroxybenzoate <=> 4-Hydroxy-3-polyprenylbenzoate + Diphosphate (R05000, EC 2.5.1.39). Catalysed by 4-hydroxybenzoate polyprenyltransferase: 133818770.
2) 4-Hydroxy-3-polyprenylbenzoate <=> 3,4-Dihydroxy-5-polyprenylbenzoate. Reaction R08770.
3) 3,4-Dihydroxy-5-polyprenylbenzoate <=> 3-Methoxy-4-hydroxy-5-polyprenylbenzoate. 3,4-Dihydroxy-5-polyprenylbenzoate + S-Adenosyl-L-methionine <=> 3-Methoxy-4-hydroxy-5-polyprenylbenzoate + S-Adenosyl-L-homocysteine (R08771, EC 2.1.1.114). Catalysed by polyprenyldihydroxybenzoate methyltransferase / 3-demethylubiquinol 3-O-methyltransferase: 133817321.
4) 3-Methoxy-4-hydroxy-5-polyprenylbenzoate <=> 2-Polyprenyl-6-methoxyphenol. 3-Methoxy-4-hydroxy-5-polyprenylbenzoate <=> 2-Polyprenyl-6-methoxyphenol + CO2 (R08772, EC 4.1.1.130). Catalysed by 4-hydroxy-3-methoxy-5-polyprenylbenzoate decarboxylase: 133822947.
5) 2-Polyprenyl-6-methoxyphenol <=> 2-Methoxy-6-all-trans-polyprenyl-1,4-benzoquinol. Reaction R13426.
6) 2-Methoxy-6-all-trans-polyprenyl-1,4-benzoquinol <=> 5-Methoxy-2-methyl-3-(all-trans-polyprenyl)benzene-1,4-diol. S-Adenosyl-L-methionine + 2-Methoxy-6-all-trans-polyprenyl-1,4-benzoquinol <=> S-Adenosyl-L-homocysteine + 5-Methoxy-2-methyl-3-(all-trans-polyprenyl)benzene-1,4-diol (R09737, EC 2.1.1.201). Catalysed by 2-methoxy-6-polyprenyl-1,4-benzoquinol methylase: 133782167.
7) 5-Methoxy-2-methyl-3-(all-trans-polyprenyl)benzene-1,4-diol => 2-Polyprenyl-3-methyl-6-methoxy-1,4-benzoquinone. Reaction R13456.
8) 2-Polyprenyl-3-methyl-6-methoxy-1,4-benzoquinone <=> 2-Polyprenyl-3-methyl-5-hydroxy-6-methoxy-1,4-benzoquinone. Reaction R13408.
9) 2-Polyprenyl-3-methyl-5-hydroxy-6-methoxy-1,4-benzoquinone <=> Ubiquinone. 2-Polyprenyl-3-methyl-5-hydroxy-6-methoxy-1,4-benzoquinone + S-Adenosyl-L-methionine <=> Ubiquinone + S-Adenosyl-L-homocysteine (R08781, EC 2.1.1.64). Catalysed by polyprenyldihydroxybenzoate methyltransferase / 3-demethylubiquinol 3-O-methyltransferase: 133817321.

Reaction sequence 52 (genes listed for only part of it)
1) L-Glutamyl-tRNA(Glu) <=> (S)-4-Amino-5-oxopentanoate. Reaction R04109.
2) (S)-4-Amino-5-oxopentanoate <=> 5-Aminolevulinate. Reaction R02272.
3) 5-Aminolevulinate <=> Porphobilinogen. 2 5-Aminolevulinate <=> Porphobilinogen + 2 H2O (R00036, EC 4.2.1.24). Catalysed by porphobilinogen synthase: 133803437.
4) Porphobilinogen <=> Hydroxymethylbilane. 4 Porphobilinogen + H2O <=> Hydroxymethylbilane + 4 Ammonia (R00084, EC 2.5.1.61). Catalysed by hydroxymethylbilane synthase: 133818837.
5) Hydroxymethylbilane <=> Uroporphyrinogen III. Hydroxymethylbilane <=> Uroporphyrinogen III + H2O (R03165, EC 4.2.1.75). Catalysed by uroporphyrinogen-III synthase: 133806093.
6) Uroporphyrinogen III <=> Precorrin 2. 2 S-Adenosyl-L-methionine + Uroporphyrinogen III <=> 2 S-Adenosyl-L-homocysteine + Precorrin 2 (R03194, EC 2.1.1.107). Catalysed by uroporphyrin-III C-methyltransferase: 133782252.
7) Precorrin 2 <=> Sirohydrochlorin. Reaction R03947.
8) Sirohydrochlorin <=> Siroheme. Siroheme + 2 H+ <=> Fe2+ + Sirohydrochlorin (R02864, EC 4.99.1.4). Catalysed by sirohydrochlorin ferrochelatase: 133818189.

Reaction sequence 53 (genes listed for only part of it)
1) D-Fructose 6-phosphate <=> D-Mannose 6-phosphate. Reaction R00772.
2) D-Mannose 6-phosphate <=> D-Mannose 1-phosphate (R01818, EC 5.4.2.8). Catalysed by phosphomannomutase: 133796685.
3) D-Mannose 1-phosphate <=> GDP-mannose. Reaction R00885.
4) GDP-mannose <=> GDP-L-galactose. Reaction R00889.
5) GDP-L-galactose <=> beta-L-Galactose 1-phosphate. Reaction R07678.
6) beta-L-Galactose 1-phosphate <=> L-Galactose. beta-L-Galactose 1-phosphate + H2O <=> L-Galactose + Orthophosphate (R07674, EC 3.1.3.93). Catalysed by inositol-phosphate phosphatase / L-galactose 1-phosphate phosphatase: 133794785; inositol-phosphate phosphatase / L-galactose 1-phosphate phosphatase / histidinol-phosphatase: 133781771.
7) L-Galactose <=> L-Galactono-1,4-lactone. L-Galactose + NAD+ <=> L-Galactono-1,4-lactone + NADH + H+ (R07675, EC 1.1.1.316). Catalysed by L-galactose dehydrogenase: 133788834.
8) L-Galactono-1,4-lactone <=> Ascorbate. L-Galactono-1,4-lactone + 2 Ferricytochrome c <=> Ascorbate + 2 Ferrocytochrome c + 2 H+ (R00640, EC 1.3.2.3). Catalysed by L-galactono-1,4-lactone dehydrogenase: 133831593.

Reaction sequence 54 (genes listed for only part of it)
1) L-Aspartate <=> Iminoaspartate. Reaction R00481 or R07410 or R07407.
2) Iminoaspartate <=> Quinolinate. Quinolinate + 2 H2O + Orthophosphate <=> Iminoaspartate + Glycerone phosphate (R04292, EC 2.5.1.72). Catalysed by quinolinate synthase: 133830213.
3) Quinolinate <=> Nicotinate D-ribonucleotide. Nicotinate D-ribonucleotide + Diphosphate + CO2 <=> Quinolinate + 5-Phospho-alpha-D-ribose 1-diphosphate (R03348, EC 2.4.2.19). Catalysed by nicotinate-nucleotide pyrophosphorylase (carboxylating): 133822677.
4) Nicotinate D-ribonucleotide <=> Deamino-NAD+. ATP + Nicotinate D-ribonucleotide <=> Diphosphate + Deamino-NAD+ (R03005, EC 2.7.7.1, 2.7.7.18). Catalysed by nicotinamide mononucleotide adenylyltransferase: 133783308.
5) Deamino-NAD+ <=> NAD+. ATP + Deamino-NAD+ + L-Glutamine + H2O <=> AMP + Diphosphate + NAD+ + L-Glutamate (R00257, EC 6.3.5.1). Catalysed by NAD+ synthase (glutamine-hydrolysing): 133778396.

Reaction sequence 55 (genes listed for only part of it)
1) L-Valine <=> 3-Methyl-2-oxobutanoic acid. L-Valine + 2-Oxoglutarate <=> 3-Methyl-2-oxobutanoic acid + L-Glutamate (R01214, EC 2.6.1.42). Catalysed by branched-chain amino acid aminotransferase: 133817448.
2) 3-Methyl-2-oxobutanoic acid <=> 2-Dehydropantoate. 5,10-Methylenetetrahydrofolate + 3-Methyl-2-oxobutanoic acid + H2O <=> Tetrahydrofolate + 2-Dehydropantoate (R01226, EC 2.1.2.11). Catalysed by 3-methyl-2-oxobutanoate hydroxymethyltransferase: 133796774.
3) 2-Dehydropantoate <=> (R)-Pantoate. Reaction R02472.
4) New starting compound: L-Aspartate <=> beta-Alanine. L-Aspartate <=> beta-Alanine + CO2 (R00489, EC 4.1.1.15). Catalysed by glutamate decarboxylase: 133824302.
5) (R)-Pantoate + beta-Alanine <=> Pantothenate. ATP + (R)-Pantoate + beta-Alanine <=> AMP + Diphosphate + Pantothenate (R02473, EC 6.3.2.1). Catalysed by pantoate--beta-alanine ligase: 133783312.

Reaction sequence 56 (genes listed for only part of it)
1) UMP <=> UDP. ATP + UMP <=> ADP + UDP (R00158, EC 2.7.4.22). Catalysed by uridylate kinase: 133802594.
2) UDP <=> UTP. Reaction R00156.
3) UTP <=> CTP. ATP + UTP + Ammonia <=> ADP + Orthophosphate + CTP (R00571, EC 6.3.4.2). Catalysed by CTP synthase: 133798635. Alternatively: ATP + UTP + L-Glutamine + H2O <=> ADP + Orthophosphate + CTP + L-Glutamate (R00573, EC 6.3.4.2). Catalysed by CTP synthase: 133798635.
4) CTP <=> CDP. Reaction R00570.

Reaction sequence 57 (genes listed for only part of it)
1) D-Ribulose 5-phosphate <=> D-Arabinose 5-phosphate. D-Arabinose 5-phosphate <=> D-Ribulose 5-phosphate (R01530, EC 5.3.1.13). Catalysed by arabinose-5-phosphate isomerase: 133785079.
2) D-Arabinose 5-phosphate <=> 3-Deoxy-D-manno-octulosonate 8-phosphate. 3-Deoxy-D-manno-octulosonate 8-phosphate + Orthophosphate <=> Phosphoenolpyruvate + D-Arabinose 5-phosphate + H2O (R03254, EC 2.5.1.55). Catalysed by 2-dehydro-3-deoxyphosphooctonate aldolase (KDO 8-P synthase): 133823215.
3) 3-Deoxy-D-manno-octulosonate 8-phosphate <=> 3-Deoxy-D-manno-octulosonate. Reaction R03350.
4) 3-Deoxy-D-manno-octulosonate <=> CMP-3-deoxy-D-manno-octulosonate. CTP + 3-Deoxy-D-manno-octulosonate <=> Diphosphate + CMP-3-deoxy-D-manno-octulosonate (R03351, EC 2.7.7.38). Catalysed by 3-deoxy-manno-octulosonate cytidylyltransferase (CMP-KDO synthetase): 133797829.

Reaction sequence 58 (genes listed for only part of it)
1) Acetyl-CoA <=> Malonyl-CoA. ATP + Acetyl-CoA + HCO3- <=> ADP + Orthophosphate + Malonyl-CoA (R00742, EC 6.4.1.2). Catalysed by acetyl-CoA carboxylase, biotin carboxylase subunit: 133800080; acetyl-CoA carboxylase carboxyl transferase subunit beta: 133824347; acetyl-CoA carboxylase / biotin carboxylase 1: 133805312.
2) Malonyl-CoA <=> Malonyl-[acyl-carrier protein]. Reaction R01626.
3) From the substrate of step 1: Acetyl-CoA <=> Acetyl-[acyl-carrier protein]. Reaction R01624.
4) Acetyl-[acyl-carrier protein] + Malonyl-[acyl-carrier protein] <=> Acetoacetyl-[acp]. Reaction R04355 (133802601, 133818436), as in step 1 of reaction sequence 1.
Alternative to steps 3-4: Acetyl-CoA + Malonyl-[acyl-carrier protein] <=> Acetoacetyl-[acp]. Acetyl-CoA + Malonyl-[acyl-carrier protein] <=> Acetoacetyl-[acp] + CoA + CO2 (R10707, EC 2.3.1.180). Catalysed by 3-oxoacyl-[acyl-carrier-protein] synthase III: 133778205.

Reaction sequence 59 (genes listed for only part of it)
1) L-Tryptophan <=> Tryptamine. L-Tryptophan <=> Tryptamine + CO2 (R00685, EC 4.1.1.105, 4.1.1.28). Catalysed by aromatic-L-amino-acid/L-tryptophan decarboxylase: 133799465, 133802563.
2) Tryptamine <=> Serotonin. Tryptamine + [Reduced NADPH---hemoprotein reductase] + Oxygen <=> Serotonin + [Oxidized NADPH---hemoprotein reductase] + H2O (R12659, EC 1.14.14.186). Catalysed by tryptamine 5-hydroxylase: 133822282.
3) Serotonin <=> N-Acetylserotonin. Reaction R02911.
4) N-Acetylserotonin <=> Melatonin. S-Adenosyl-L-methionine + N-Acetylserotonin <=> S-Adenosyl-L-homocysteine + Melatonin (R03130, EC 2.1.1.4). Catalysed by acetylserotonin O-methyltransferase, plant: 133790174.

Reaction sequence 60 (genes listed for only part of it)
1) 3-Phospho-D-glycerate <=> 3-Phosphonooxypyruvate. Reaction R01513.
2) 3-Phosphonooxypyruvate <=> O-Phospho-L-serine. O-Phospho-L-serine + 2-Oxoglutarate <=> 3-Phosphonooxypyruvate + L-Glutamate (R04173, EC 2.6.1.52). Catalysed by phosphoserine aminotransferase: 133812928.
3) O-Phospho-L-serine <=> L-Serine. O-Phospho-L-serine + H2O <=> L-Serine + Orthophosphate (R00582, EC 3.1.3.3). Catalysed by phosphoserine phosphatase: 133830690.

The pathway described above: Metabolic pathways - Humulus lupulus (common hop)
KEGG pathway hlp01100
